One subsystem of AGORA2 Salmonella enterica subsp enterica serovar Enteritidis str CDC 2010K 1725, a genome-scale metabolic model of Salmonella enterica subsp enterica serovar Enteritidis str CDC 2010K 1725, version 2.01: 14 reactions and 17 genes.

reaction | equation | compartment | EC | gene rule | PMID
3-Hydroxyphenylacetate,NADH:oxygen oxidoreductase (3-hydroxylating) | 3-Hydroxyphenylacetate + proton + Nicotinamide adenine dinucleotide - reduced + O2 → (3,4-dihydroxyphenyl)acetate + Water + Nicotinamide adenine dinucleotide | cytosol | 1.14.13.3 | SEEE1725_RS32510 | -
3,4-dihydroxyphenylacetate 2,3-dioxygenase | (3,4-dihydroxyphenyl)acetate + O2 → 5-Carboxymethyl-2-hydroxymuconate semialdehyde + proton | cytosol | 1.13.11.15 | SEEE1725_RS32530 | -
4 carboxy 2 hydroxymuconate 6 semialdehyde dehydrogenase | 5-Carboxymethyl-2-hydroxymuconate semialdehyde + Water + Nicotinamide adenine dinucleotide → 5-Carboxymethyl-2-hydroxymuconate + 2 proton + Nicotinamide adenine dinucleotide - reduced | cytosol | 1.1.1.312 | SEEE1725_RS32525 | -
5 carboxymethyl 2 hydroxymuconate delta isomerase | 5-Carboxymethyl-2-hydroxymuconate ⇌ 5-Carboxy-2-oxohept-3-enedioate | cytosol | 5.3.3.10 | SEEE1725_RS32535 | -
5 carboxy 2 oxohept 3 enedioate decarboxylation | 5-Carboxy-2-oxohept-3-enedioate + proton → 2-Hydroxyhepta-2-4-dienedioate + Carbon dioxide | cytosol | 4.1.1.68 | SEEE1725_RS32520 | -
2-hydroxyhepta-2,4-diene-1,7-dioate isomerase | 2-Hydroxyhepta-2-4-dienedioate ⇌ 2-Oxohept-3-ene-1,7-dioate | cytosol | 4.1.1.68 | SEEE1725_RS32520 | -
2-oxo-hept-3-ene-1,7-dioate hydratase | 2-Oxohept-3-ene-1,7-dioate + Water → 2,4-Dihydroxyhept-2-enedioate | cytosol | 4.2.1.- | SEEE1725_RS32540 | -
2,4-dihydroxyhept-2-ene-1,7-dioic acid aldolase | 2,4-Dihydroxyhept-2-enedioate → Pyruvate + Succinic semialdehyde | cytosol | 4.1.2.52 | SEEE1725_RS32545 | -
4-hydroxyphenylacetate,nadh[c]:oxygen oxidoreductase (3-hydroxylating) | 4-hydroxyphenylacetate + proton + Nicotinamide adenine dinucleotide - reduced + O2 → (3,4-dihydroxyphenyl)acetate + Water + Nicotinamide adenine dinucleotide | cytosol | 1.14.13.3 | SEEE1725_RS32510 | -
Arogenate dehydrogenase (NAD+) | L-Arogenate + Nicotinamide adenine dinucleotide ⇌ Carbon dioxide + Nicotinamide adenine dinucleotide - reduced + L-tyrosine | cytosol | 1.3.1.43 | 886726.3.4759_10_23.peg | -
2-iminoacetate synthase | S-Adenosyl-L-methionine + Nicotinamide adenine dinucleotide phosphate - reduced + L-tyrosine ⇌ 5-Deoxyadenosine + proton + Iminoglycine + L-methionine + Nicotinamide adenine dinucleotide phosphate + p-Cresol | cytosol | - | 886726.3.16.peg | -
Tyrosine Transaminase | 2-Oxoglutarate + L-tyrosine ⇌ 3-(4-hydroxyphenyl)pyruvate + L-glutamate | cytosol | 2.6.1.1, 2.6.1.5, 2.6.1.57, 2.6.1.9 | 886726.3.1758_21.peg or 886726.3.183_21.peg or 886726.3.2352_21.peg or 886726.3.2397_21.peg or 886726.3.2950_20.peg or 886726.3.4651_21.peg or 886726.3.691_16.peg | -
prephenate dehydrogenase | Nicotinamide adenine dinucleotide + Prephenate → 3-(4-hydroxyphenyl)pyruvate + Carbon dioxide + Nicotinamide adenine dinucleotide - reduced | cytosol | 1.3.1.12 | 886726.3.4759_10_23.peg | -
PrephenateNADP+ oxidoreductase(decarboxylating) | Nicotinamide adenine dinucleotide phosphate + Prephenate → 3-(4-hydroxyphenyl)pyruvate + Carbon dioxide + Nicotinamide adenine dinucleotide phosphate - reduced | cytosol | 1.3.1.13 | SEEE1725_RS46350 | -

Genes: 886726.3.16.peg, SEEE1725_RS32510, SEEE1725_RS32525, SEEE1725_RS32520, SEEE1725_RS32535, SEEE1725_RS32545, SEEE1725_RS32530, 886726.3.4759_10_23.peg, SEEE1725_RS32540, SEEE1725_RS46350, 886726.3.1758_21.peg, 886726.3.183_21.peg, 886726.3.2352_21.peg, 886726.3.2397_21.peg, 886726.3.2950_20.peg, 886726.3.4651_21.peg, 886726.3.691_16.peg

Subsystem: Tyrosine metabolism